Histidine metabolism in an organism or community that the file does not name
Subsystem of P1_B8 (Mvgnu/glyclact), a genome-scale metabolic model of an organism or community that the file does not name. It holds 11 reactions and 16 genes.
The model file names no subsystems; reactions are grouped by the subsystem or pathway that their identifiers have in BiGG, VMH, KEGG or MetaCyc, so a group may be only a fragment of its pathway.

1. ASLP
   L-Aspartate + CO2 + Ammonium <=> N-Carbamoyl-L-aspartate + H2O + 2 H+  (cytosol)
   Genes: MOOJMJEB_00584

2. Histidinol-phosphate transaminase (HSTPT), EC 2.6.1.9
   L-Glutamate + 3-(Imidazol-4-yl)-2-oxopropyl phosphate => 2-Oxoglutarate + L-Histidinol phosphate  (cytosol)
   Genes: MOOJMJEB_00577

3. Histidinol-phosphatase (HISTP), EC 3.1.3.15
   H2O + L-Histidinol phosphate => L-Histidinol + Phosphate  (cytosol)
   Genes: MOOJMJEB_01380 or MOOJMJEB_01957 or MOOJMJEB_03594

4. Histidinol dehydrogenase (HISTD), EC 1.1.1.23
   H2O + L-Histidinol + 2 NAD+ => 3 H+ + L-Histidine + 2 NADH  (cytosol)
   Genes: MOOJMJEB_04624

5. Histidase r (HISDr), EC 4.3.1.3
   L-Histidine => Ammonium + Urocanate  (cytosol)
   Genes: MOOJMJEB_00837 or MOOJMJEB_05012

6. Urocanase (URCN), EC 4.2.1.49
   H2O + Urocanate => 4-Imidazolone-5-propanoate  (cytosol)
   Genes: MOOJMJEB_00836 or MOOJMJEB_05007

7. Imidazolonepropionase (IZPN), EC 3.5.2.7
   4-Imidazolone-5-propanoate + H2O => N-Formimidoyl-L-glutamate  (cytosol)
   Genes: MOOJMJEB_05008

8. 1-(5-phosphoribosyl)-5-[(5-phosphoribosylamino)methylideneamino)imidazole-4-carboxamide isomerase (PRMICI), EC 5.3.1.16
   1-(5-Phosphoribosyl)-5-[(5-phosphoribosylamino)methylideneamino]imidazole-4-carboxamide <=> 5-[(5-phospho-1-deoxyribulos-1-ylamino)methylideneamino]-1-(5-phosphoribosyl)imidazole-4-carboxamide  (cytosol)
   Genes: MOOJMJEB_04627

9. Phosphoribosylpyrophosphate synthetase (PRPPS), EC 2.7.6.1
   ATP + Alpha-D-Ribose 5-phosphate <=> AMP + H+ + 5-Phospho-alpha-D-ribose 1-diphosphate  (cytosol)
   Genes: MOOJMJEB_05893

10. ATP phosphoribosyltransferase (ATPPRT), EC 2.4.2.17
   ATP + 5-Phospho-alpha-D-ribose 1-diphosphate => Diphosphate + 1-(5-Phosphoribosyl)-ATP  (cytosol)
   Genes: MOOJMJEB_04623

11. Phosphoribosyl-ATP pyrophosphatase (PRATPP), EC 3.6.1.31
   H2O + 1-(5-Phosphoribosyl)-ATP => H+ + Diphosphate + 1-(5-Phosphoribosyl)-AMP  (cytosol)
   Genes: MOOJMJEB_04629 or MOOJMJEB_05900